Nitrogen cycle - Alteromonas sp. B31-7
KEGG pathway altb01310
Organism: Alteromonas sp. B31-7 (Prokaryotes > Bacteria > other Gammaproteobacteria > Alteromonas)
Genes are placed on KEGG's reference pathway by orthology. The organism may not use every step.
Only part of this genome's gene assignments is listed here.
Class: Pathway map

[Reactions]
Nitrite => Ammonia. Ammonia + 3 NAD+ + 2 H2O <=> Nitrite + 3 NADH + 3 H+ (R00787, EC 1.7.1.15). Catalysed by nitrite reductase (NADH) large subunit: nirB (IUA53_16880); nitrite reductase (NADH) small subunit: nirD (IUA53_16875).
